EMBL GEMs Lactobacillus crispatus ST1: Threonine and Lysine Metabolism
Organism: Lactobacillus crispatus ST1
13 reactions and 12 genes.
The model file names no subsystems; reactions are grouped by the subsystem or pathway that their identifiers have in BiGG, VMH, KEGG or MetaCyc, so a group may be only a fragment of its pathway.

1. Aspartate kinase (ASPK), EC 2.7.2.4
   L-Aspartate + ATP ⇌ 4-Phospho-L-aspartate + ADP  (cytosol)
   Genes: WP_013086183.1 or WP_013086458.1

2. Aspartate-semialdehyde dehydrogenase (ASAD), EC 1.2.1.11
   L-Aspartate 4-semialdehyde + NADP+ + Phosphate ⇌ 4-Phospho-L-aspartate + H+ + NADPH  (cytosol)
   Genes: E6A57_RS04515

3. L-allo-threonine dehydrogenase (ATHRDHr), EC 1.1.1.381
   L-Allo-threonine + NADP+ ⇌ L-2-Amino-3-oxobutanoate + H+ + NADPH  (cytosol)
   Genes: E6A57_RS05080

4. Homoserine dehydrogenase (NADPH) (HSDy), EC 1.1.1.3
   L-Homoserine + NADP+ ⇌ L-Aspartate 4-semialdehyde + H+ + NADPH  (cytosol)
   Genes: E6A57_RS06355

5. Dihydrodipicolinate synthase (DHDPS)
   L-Aspartate 4-semialdehyde + Pyruvate → 2,3-Dihydrodipicolinate + H+ + 2 H2O  (cytosol)
   Genes: WP_013086187.1

6. Dihydrodipicolinate reductase (NADPH) (DHDPRy), EC 1.3.1.26
   2,3-Dihydrodipicolinate + H+ + NADPH → NADP+ + 2,3,4,5-Tetrahydrodipicolinate  (cytosol)
   Genes: WP_013086188.1

7. Tetrahydrodipicolinate succinylase (THDPS), EC 2.3.1.117
   H2O + Succinyl-CoA + 2,3,4,5-Tetrahydrodipicolinate → CoA + N-Succinyl-2-L-amino-6-oxoheptanedioate  (cytosol)

8. Succinyldiaminopimelate transaminase (SDPTA), EC 2.6.1.17
   2-Oxoglutarate + N-Succinyl-LL-2,6-diaminoheptanedioate ⇌ L-Glutamate + N-Succinyl-2-L-amino-6-oxoheptanedioate  (cytosol)

9. Homoserine kinase (HSK), EC 2.7.1.39
   ATP + L-Homoserine → ADP + H+ + O-Phospho-L-homoserine  (cytosol)
   Genes: WP_013086455.1

10. Threonine synthase (THRS), EC 4.2.3.1
   H2O + O-Phospho-L-homoserine → Phosphate + L-Threonine  (cytosol)
   Genes: thrC

11. Succinyl-diaminopimelate desuccinylase (SDPDS), EC 3.5.1.18
   H2O + N-Succinyl-LL-2,6-diaminoheptanedioate → LL-2,6-Diaminoheptanedioate + Succinate  (cytosol)
   Genes: WP_013086328.1

12. Diaminopimelate epimerase (DAPE), EC 5.1.1.7
   LL-2,6-Diaminoheptanedioate ⇌ Meso-2,6-Diaminoheptanedioate  (cytosol)
   Genes: WP_005718898.1

13. Diaminopimelate decarboxylase (DAPDC), EC 4.1.1.20
   Meso-2,6-Diaminoheptanedioate + H+ → CO2 + L-Lysine  (cytosol)
   Genes: WP_013086184.1